Cardiolipin Biosynthesis CL(18:0/20:4(5Z,8Z,11Z,14Z)/16:1(9Z)/22:5(7Z,10Z,13Z,16Z,19Z)) (SMP0249763)

Organism: Homo sapiens
Category: Metabolite Pathway / Metabolic

Summary:
Cardiolipin (CL) is an important component of the inner mitochondrial membrane where it constitutes about 20% of the total lipid composition. It is essential for the optimal function of numerous enzymes that are involved in mitochondrial energy metabolism (Wikipedia). Cardiolipin biosynthesis occurs mainly in the mitochondria, but there also exists an alternative synthesis route for CDP-diacylglycerol that takes place in the endoplasmic reticulum. This second route may supplement this pathway. All membrane-localized enzymes are coloured dark green in the image. First, dihydroxyacetone phosphate (or glycerone phosphate) from glycolysis is used by the cytosolic enzyme glycerol-3-phosphate dehydrogenase [NAD(+)] to synthesize sn-glycerol 3-phosphate. Second, the mitochondrial outer membrane enzyme glycerol-3-phosphate acyltransferase esterifies an acyl-group to the sn-1 position of sn-glycerol 3-phosphate to form 1-acyl-sn-glycerol 3-phosphate (lysophosphatidic acid or LPA). Third, the enzyme 1-acyl-sn-glycerol-3-phosphate acyltransferase converts LPA into phosphatidic acid (PA or 1,2-diacyl-sn-glycerol 3-phosphate) by esterifying an acyl-group to the sn-2 position of the glycerol backbone. PA is then transferred to the inner mitochondrial membrane to continue cardiolipin synthesis. Fourth, magnesium-dependent phosphatidate cytidylyltransferase catalyzes the conversion of PA into CDP-diacylglycerol. Fifth, CDP-diacylglycerol--glycerol-3-phosphate 3-phosphatidyltransferase synthesizes phosphatidylglycerophosphate (PGP). Sixth, phosphatidylglycerophosphatase and protein-tyrosine phosphatase dephosphorylates PGP to form phosphatidylglycerol (PG). Last, cardiolipin synthase catalyzes the synthesis of cardiolipin by transferring a phosphatidyl group from a second CDP-diacylglycerol to PG. It requires a divalent metal cation cofactor.

Reactions among these elements:
1. Dihydroxyacetone phosphate + NADH => Glycerol 3-phosphate + NAD; catalysed by Glycerol-3-phosphate dehydrogenase [NAD(+)], cytoplasmic (GPD1)
2. LysoPA(18:0/0:0) + Arachidonyl-CoA => PA(18:0/20:4(5Z,8Z,11Z,14Z)) + Coenzyme A; catalysed by 1-Acyl-sn-glycerol-3-phosphate acyltransferase epsilon (AGPAT5)
3. Cytidine triphosphate + PA(18:0/20:4(5Z,8Z,11Z,14Z)) => Pyrophosphate + CDP-DG(18:0/20:4(5Z,8Z,11Z,14Z)); catalysed by Phosphatidate cytidylyltransferase 2 (CDS2)
4. CDP-DG(18:0/20:4(5Z,8Z,11Z,14Z)) + Glycerol 3-phosphate => PGP(18:0/20:4(5Z,8Z,11Z,14Z)) + Cytidine monophosphate; catalysed by CDP-diacylglycerol--glycerol-3-phosphate 3-phosphatidyltransferase, mitochondrial (PGS1)

Proteins:
Glycerol-3-phosphate dehydrogenase [NAD(+)], cytoplasmic (GPD1, P21695); 1-Acyl-sn-glycerol-3-phosphate acyltransferase epsilon (AGPAT5, Q9NUQ2); Phosphatidate cytidylyltransferase 2 (CDS2, O95674); CDP-diacylglycerol--glycerol-3-phosphate 3-phosphatidyltransferase, mitochondrial (PGS1, Q32NB8); Phosphatidylglycerophosphatase and protein-tyrosine phosphatase 1 (PTPMT1, Q8WUK0); Cardiolipin synthase (CRLS1, Q9UJA2); Glycerol-3-phosphate acyltransferase

Genes in the diagram:
GPAM

Metabolites:
Arachidonyl-CoA; CDP-DG(16:1(9Z)/22:5(7Z,10Z,13Z,16Z,19Z)); CDP-DG(18:0/20:4(5Z,8Z,11Z,14Z)); Coenzyme A; Cytidine monophosphate; Cytidine triphosphate; Dihydroxyacetone phosphate; Glycerol 3-phosphate; Heptadecanoyl-CoA; Hydrogen Ion; LysoPA(18:0/0:0); NAD; NADH; PA(18:0/20:4(5Z,8Z,11Z,14Z)); PG(16:0/16:0); PGP(18:0/20:4(5Z,8Z,11Z,14Z)); Phosphate; Pyrophosphate; Water

References:
PMID 16678169, PMID 21173190, PMID 22409430, PMID 18238778, PMID 16460752, PMID 24549054, PMID 7772607, PMID 14702039, PMID 17974005